One subsystem of AGORA2 Lachnoclostridium nov ERR1022405, a genome-scale metabolic model of Lachnoclostridium nov ERR1022405, version 2.01: 12 reactions and 20 genes.
Reactions are grouped by the subsystem they have in other AGORA2 strains.

1. Carbamoyl-Phosphate Synthase (Glutamine-Hydrolysing), EC 6.3.5.5
   2 ATP + L-glutamine + Water + Bicarbonate => 2 ADP + Carbamoyl phosphate + L-glutamate + 2 proton + hydrogenphosphate  (cytoplasm)
   Genes: (ERR1022405.contigs.RAST.CDS.2999 or ERR1022405.contigs.RAST.CDS.468) and ERR1022405.contigs.RAST.CDS.467
   Rhea 18636; KEGG R00575; MetaNetX MNXR96485

2. aspartate carbamoyltransferase, EC 2.1.3.2
   L-aspartate + Carbamoyl phosphate => N-Carbamoyl-L-aspartate + proton + hydrogenphosphate  (cytoplasm)
   Genes: ERR1022405.contigs.RAST.CDS.1273 or ERR1022405.contigs.RAST.CDS.1274
   Rhea 20016; KEGG R01397; MetaNetX MNXR96080

3. Dihydroorotase, EC 3.5.2.3
   (S)-dihydroorotate + Water <=> N-Carbamoyl-L-aspartate + proton  (cytoplasm)
   Genes: ERR1022405.contigs.RAST.CDS.1698
   Rhea 24299; KEGG R01993; MetaNetX MNXR97428

4. CTP Synthase (Glutamine), EC 6.3.4.2
   ATP + L-glutamine + Water + UTP => ADP + CTP + L-glutamate + 2 proton + hydrogenphosphate  (cytoplasm)
   Genes: ERR1022405.contigs.RAST.CDS.450
   Rhea 26429; KEGG R00573; MetaNetX MNXR96945

5. dihydoorotic acid dehydrogenase (quinone8), EC 1.3.5.2
   (S)-dihydroorotate + Ubiquinone-8 => Orotate + Ubiquinol-8  (cytoplasm)
   Genes: ERR1022405.contigs.RAST.CDS.1695 and ERR1022405.contigs.RAST.CDS.1696
   MetaNetX MNXR68704

6. Orotidine-5-phosphate pyrophosphate phosphoribosyltransferase, EC 2.4.2.10
   Orotate + 5-Phospho-alpha-D-ribose 1-diphosphate => Orotidine 5-phosphate + Diphosphate  (cytoplasm)
   Genes: ERR1022405.contigs.RAST.CDS.1694
   MetaNetX MNXR69599

7. Orotidine-5-Phosphate Decarboxylase, EC 4.1.1.23
   proton + Orotidine 5-phosphate => Carbon dioxide + UMP  (cytoplasm)
   Genes: ERR1022405.contigs.RAST.CDS.1697
   Rhea 11599; KEGG R00965; MetaNetX MNXR102190

8. dihydroorotic acid (menaquinone-8), EC 1.3.5.2
   (S)-dihydroorotate + Menaquinone 8 => Menaquinol 8 + Orotate  (cytoplasm)
   Genes: ERR1022405.contigs.RAST.CDS.1696 and ERR1022405.contigs.RAST.CDS.1695
   MetaNetX MNXR26702

9. Uridine Kinase (ATP:Uridine), EC 2.7.1.213, 2.7.1.48
   ATP + Uridine => ADP + proton + UMP  (cytoplasm)
   Genes: ERR1022405.contigs.RAST.CDS.1276
   KEGG R00964; MetaNetX MNXR105162

10. uridine kinase (GTP:Uridine), EC 2.7.1.48
   GTP + Uridine => GDP + proton + UMP  (cytoplasm)
   Genes: ERR1022405.contigs.RAST.CDS.1276
   KEGG R00968; MetaNetX MNXR105163

11. uridine kinase (ITP:Uridine), EC 2.7.1.48
   ITP(3-) + Uridine => proton + IDP(3-) + UMP  (cytoplasm)
   Genes: ERR1022405.contigs.RAST.CDS.1276
   KEGG R00970; MetaNetX MNXR105164

12. yUMP synthetase, EC 4.2.1.70
   alpha-D-Ribose 5-phosphate + uracil <=> Water + Pseudouridine 5-phosphate  (cytoplasm)
   Genes: (ERR1022405.contigs.RAST.CDS.2709 and (ERR1022405.contigs.RAST.CDS.1815 or ERR1022405.contigs.RAST.CDS.3150)) or (ERR1022405.contigs.RAST.CDS.761 and (ERR1022405.contigs.RAST.CDS.2057 or ERR1022405.contigs.RAST.CDS.1415 or ERR1022405.contigs.RAST.CDS.2747) and unknown genes and ERR1022405.contigs.RAST.CDS.757)
   MetaNetX MNXR70083

Subsystem: Pyrimidine synthesis